Oscillatoria_formosa_PCC_6407_net_KBase_model (jackmeersman/ComputationalBiologyResearch): Citrate cycle (TCA cycle)
Organism: Kamptonema formosum PCC 6407
8 reactions and 9 genes.
The model file names no subsystems; reactions are grouped by the subsystem or pathway that their identifiers have in BiGG, VMH, KEGG or MetaCyc, so a group may be only a fragment of its pathway.

1. (S)-malate:NAD+ oxidoreductase (rxn00248_c0), EC 1.1.1.299, 1.1.1.37
   NAD + L-Malate <-> NADH + Oxaloacetate + H+  (cytosol_0)
   Genes: ((kb|g.32187.CDS.1082)) or ((kb|g.32187.CDS.1082))

2. acetyl CoA oxaloacetate C acetyltransferase thioester hydrolysing (rxn00256_c0), EC 2.3.3.1, 2.3.3.16, 2.3.3.3
   H2O + Acetyl-CoA + Oxaloacetate -> CoA + H+ + Citrate  (cytosol_0)
   Genes: ((kb|g.32187.CDS.4552)) or ((kb|g.32187.CDS.181 or kb|g.32187.CDS.5693))

3. citrate hydro lyase cis aconitate forming (rxn00974_c0), EC 4.2.1.3, 4.2.1.4
   Citrate <-> H2O + cis-Aconitate  (cytosol_0)
   Genes: kb|g.32187.CDS.172

4. isocitrate hydro lyase cis aconitate forming (rxn01388_c0), EC 4.2.1.3
   Isocitrate <-> H2O + cis-Aconitate  (cytosol_0)
   Genes: kb|g.32187.CDS.172

5. Succinate:CoA ligase (ADP-forming) (rxn00285_c0), EC 6.2.1.5
   ATP + CoA + Succinate <-> ADP + Phosphate + Succinyl-CoA  (cytosol_0)
   Genes: (kb|g.32187.CDS.4903) and (kb|g.32187.CDS.4809)

6. S malate hydro lyase fumarate forming (rxn00799_c0), EC 4.2.1.2
   L-Malate <-> H2O + Fumarate  (cytosol_0)
   Genes: kb|g.32187.CDS.2652

7. Isocitrate:NADP+ oxidoreductase (decarboxylating) (rxn01387_c0), EC 1.1.1.42
   NADP + Isocitrate <-> NADPH + H+ + Oxalosuccinate  (cytosol_0)
   Genes: kb|g.32187.CDS.4335

8. oxalosuccinate carboxy lyase 2 oxoglutarate forming (rxn00199_c0), EC 1.1.1.42, 4.1.1.-
   H+ + Oxalosuccinate -> CO2 + 2-Oxoglutarate  (cytosol_0)
   Genes: kb|g.32187.CDS.4335

Genes: kb|g.32187.CDS.4335, kb|g.32187.CDS.1082, kb|g.32187.CDS.4903, kb|g.32187.CDS.4809, kb|g.32187.CDS.2652, kb|g.32187.CDS.172, kb|g.32187.CDS.4552, kb|g.32187.CDS.181, kb|g.32187.CDS.5693